L-lysine degradation I in an organism or community that the file does not name
Subsystem of output_orthofinder_from_ec042 (PaulineGHG/aucomana), a genome-scale metabolic model of an organism or community that the file does not name. It holds 3 reactions and 4 genes.

1. lysine decarboxylase, inducible
   L-lysine + H+ => cadaverine + CO2  (cytosol)
   Genes: (c5140) or (c0224)

2. putrescine aminotransferase
   cadaverine + 2-oxoglutarate <=> 5-aminopentanal + glutamate  (cytosol)
   Genes: c3828

3. gamma-aminobutyraldehyde dehydrogenase
   5-aminopentanal + NAD+ + H2O => 5-aminopentanoate + NADH + 2 H+  (cytosol)
   Genes: c1869

Genes: c5140, c0224, c3828, c1869